One subsystem of GCA_900447045.1 (dienerlab/2026_strain_course), a genome-scale metabolic model of an organism or community that the file does not name: 14 reactions and 5 genes.

1. 3-(aryl)acrylate reductase, EC 1.3.8.15
   ETF-Reduced + (E)-Cinnamate -> H+ + ETF-Oxidized + Phenylpropanoate  (cytosol)
   Genes: UAWH01000014_1_135

2. 3-(aryl)acrylate reductase, EC 1.3.8.15
   ETF-Reduced + (2E)-3-(1H-indol-3-yl)prop-2-enoate -> H+ + ETF-Oxidized + 3-(1H-indol-3-yl)propanoate  (cytosol)
   Genes: UAWH01000014_1_135

3. 3-(aryl)acrylate reductase, EC 1.3.8.15
   ETF-Reduced + 4-Coumarate -> H+ + ETF-Oxidized + Phloretate  (cytosol)
   Genes: UAWH01000014_1_135

4. L-Aspartate:2-oxoglutarate aminotransferase, EC 2.6.1.1, 2.6.1.57, 2.6.1.27
   2-Oxoglutarate + L-Aspartate <-> L-Glutamate + Oxaloacetate  (cytosol)
   Genes: UAWH01000005_1_579 or UAWH01000014_1_424 or UAWH01000014_1_426 or UAWH01000014_1_594
   KEGG R00355; MetaNetX MNXR96079

5. L-Tryptophan:2-oxoglutarate aminotransferase, EC 2.6.1.1, 2.6.1.57, 2.6.1.27
   2-Oxoglutarate + L-Tryptophan <-> L-Glutamate + Indolepyruvate  (cytosol)
   Genes: UAWH01000005_1_579 or UAWH01000014_1_424 or UAWH01000014_1_426 or UAWH01000014_1_594
   KEGG R00684; MetaNetX MNXR104947

6. L-Phenylalanine:2-oxoglutarate aminotransferase, EC 2.6.1.1, 2.6.1.57, 2.6.1.27
   2-Oxoglutarate + L-Phenylalanine <-> L-Glutamate + Phenylpyruvate  (cytosol)
   Genes: UAWH01000005_1_579 or UAWH01000014_1_424 or UAWH01000014_1_426 or UAWH01000014_1_594
   MetaNetX MNXR102631

7. L-Tyrosine:2-oxoglutarate aminotransferase, EC 2.6.1.1, 2.6.1.57, 2.6.1.27
   2-Oxoglutarate + L-Tyrosine <-> L-Glutamate + p-hydroxyphenylpyruvate  (cytosol)
   Genes: UAWH01000005_1_579 or UAWH01000014_1_424 or UAWH01000014_1_426 or UAWH01000014_1_594
   KEGG R00734; MetaNetX MNXR105000

8. L-Cysteine:2-oxoglutarate aminotransferase, EC 2.6.1.1, 2.6.1.57, 2.6.1.27
   2-Oxoglutarate + L-Cysteine <-> L-Glutamate + Mercaptopyruvate  (cytosol)
   Genes: UAWH01000005_1_579 or UAWH01000014_1_424 or UAWH01000014_1_426 or UAWH01000014_1_594
   KEGG R00895, R00896; MetaNetX MNXR96990

9. L-Cysteate:2-oxoglutarate aminotransferase, EC 2.6.1.1, 2.6.1.57, 2.6.1.27
   2-Oxoglutarate + L-Cysteate <-> L-Glutamate + 3-Sulfopyruvate  (cytosol)
   Genes: UAWH01000005_1_579 or UAWH01000014_1_424 or UAWH01000014_1_426 or UAWH01000014_1_594
   KEGG R02433; MetaNetX MNXR95161

10. 3-Sulfino-L-alanine:2-oxoglutarate aminotransferase, EC 2.6.1.1, 2.6.1.57, 2.6.1.27
   2-Oxoglutarate + 3-Sulfinoalanine <-> L-Glutamate + 3-Sulfinopyruvate  (cytosol)
   Genes: UAWH01000005_1_579 or UAWH01000014_1_424 or UAWH01000014_1_426 or UAWH01000014_1_594
   KEGG R02619; MetaNetX MNXR107620

11. 5-Hydroxy-L-tryptophan:2-oxoglutarate aminotransferase, EC 2.6.1.1, 2.6.1.57, 2.6.1.27
   2-Oxoglutarate + 5-Hydroxy-L-tryptophan <-> L-Glutamate + 5-Hydroxyindolepyruvate  (cytosol)
   Genes: UAWH01000005_1_579 or UAWH01000014_1_424 or UAWH01000014_1_426 or UAWH01000014_1_594
   MetaNetX MNXR107675

12. 2-keto-4-methylthiobutyrate transamination, EC 2.6.1.1, 2.6.1.57, 2.6.1.27
   L-Glutamate + 4-methylthio 2-oxobutyrate <-> 2-Oxoglutarate + L-Methionine  (cytosol)
   Genes: UAWH01000005_1_579 or UAWH01000014_1_424 or UAWH01000014_1_426 or UAWH01000014_1_594
   KEGG R07396; MetaNetX MNXR95923

13. L-erythro-4-Hydroxyglutamate:2-oxoglutarate aminotransferase, EC 2.6.1.1, 2.6.1.57, 2.6.1.27
   2-Oxoglutarate + (2S,4R)-2-amino-4-hydroxypentanedioate <-> L-Glutamate + (2R)-2-hydroxy-4-oxopentanedioate  (cytosol)
   Genes: UAWH01000005_1_579 or UAWH01000014_1_424 or UAWH01000014_1_426 or UAWH01000014_1_594

14. L-arogenate:2-oxoglutarate aminotransferase, EC 2.6.1.1, 2.6.1.57, 2.6.1.27
   Oxaloacetate + Pretyrosine <-> L-Aspartate + Prephenate  (cytosol)
   Genes: UAWH01000005_1_579 or UAWH01000014_1_424 or UAWH01000014_1_426 or UAWH01000014_1_594
   KEGG R01731; MetaNetX MNXR107146

Genes: UAWH01000005_1_579, UAWH01000014_1_424, UAWH01000014_1_426, UAWH01000014_1_594, UAWH01000014_1_135

Subsystem: L-phenylalanine degradation VI (Stickland reaction)